iYL1228 strain model iKP_SF1197: Glutamate Metabolism
Organism: Klebsiella pneumoniae strain iKP_SF1197
5 reactions and 7 genes.

1. Glutaminase (GLUN), EC 1.4.1.13, 1.4.7.1, 3.5.1.2
   L-Glutamine + H2O => L-Glutamate + Ammonium  (cytosol)
   Genes: KPSF_01747 or KPSF_04542

2. Glutamate dehydrogenase  NAD (GLUDxi), EC 1.4.1.2, 1.4.1.3, 1.4.1.4
   L-Glutamate + H2O + NAD+ <=> 2-Oxoglutarate + H+ + NADH + Ammonium  (cytosol)
   Genes: KPSF_02511 or KPSF_03132

3. Glutamate dehydrogenase (NADP) (GLUDy), EC 1.4.1.13, 1.4.1.3, 1.4.1.4
   L-Glutamate + H2O + NADP+ <=> 2-Oxoglutarate + H+ + NADPH + Ammonium  (cytosol)
   Genes: KPSF_02511 or KPSF_03132

4. Glutamate synthase (NADPH) (GLUSy), EC 1.4.1.13
   2-Oxoglutarate + L-Glutamine + H+ + NADPH => 2 L-Glutamate + NADP+  (cytosol)
   Genes: KPSF_03462 and KPSF_03461

5. Glutaminase (GLUNpp), EC 1.4.1.13, 1.4.7.1, 3.5.1.2
   L-Glutamine + H2O => L-Glutamate + Ammonium  (periplasm)
   Genes: KPSF_02553